# Viral life cycle - HIV-1 - Mycobacterium tuberculosis RGTB327
KEGG pathway mtg03250
Organism: Mycobacterium tuberculosis RGTB327 (Prokaryotes > Bacteria > Actinomycetota > Mycobacterium)
The steps and any description are KEGG's general ones. This genome's genes are matched to them by orthology.
Class: Genetic Information Processing > Information processing in viruses

## Genes
  MRGA327_00065: iron-regulated peptidyl-prolyl cis-trans isomerase A [K03767; EC 5.2.1.8]
